filtered-Reactions.tbl (DriesClose/Validation-PaRMMoSaHN): glycogen biosynthesis III (from alpha-maltose 1-phosphate)
Organism: an organism or community that the file does not name
4 reactions and 4 genes.

reaction | equation | compartment | EC | gene rule | PMID
Maltose alpha-D-glucosylmutase | Maltose <-> TRHL | cytosol | 5.4.99.16 | KDHFCO_03915 or KDHFCO_03925 or KDHFCO_03930 | -
Maltose alpha-D-glucosylmutase | beta-Maltose <-> TRHL | cytosol | 5.4.99.16 | KDHFCO_03915 or KDHFCO_03925 or KDHFCO_03930 | -
1,4-alpha-glucan branching enzyme (glycogen -> bglycogen) | branching glycogen -> Glycogen | cytosol | 2.4.1.18 | KDHFCO_00840 | -
1,4-alpha-glucan branching enzyme | Amylose <-> Glycogen | cytosol | 2.4.1.18 | KDHFCO_00840 | -

Genes: KDHFCO_03915, KDHFCO_03925, KDHFCO_03930, KDHFCO_00840